One subsystem of NT5075 (franciscozorrilla/melanie_screen_GEMs), a genome-scale metabolic model of an organism or community that the file does not name: 23 reactions and 25 genes.
The model file names no subsystems; reactions are grouped by the subsystem or pathway that their identifiers have in BiGG, VMH, KEGG or MetaCyc, so a group may be only a fragment of its pathway.

- D-Erythrose 4-phosphate + H2O + Phosphoenolpyruvate → 2-Dehydro-3-deoxy-D-arabino-heptonate 7-phosphate + Phosphate in the cytosol. 3-deoxy-D-arabino-heptulosonate 7-phosphate synthetase (EC 2.5.1.54), encoded by NC_012778_1_1042.
- 2-Dehydro-3-deoxy-D-arabino-heptonate 7-phosphate → 3-Dehydroquinate + Phosphate in the cytosol. 3-dehydroquinate synthase (EC 4.2.3.4), encoded by NC_012778_1_1079.
- 3-Dehydroquinate → 3-Dehydroshikimate + H2O in the cytosol. 3-dehydroquinate dehydratase, irreversible (EC 4.2.1.10), encoded by NC_012778_1_1248.
- 3-Dehydroshikimate + H+ + NADPH ⇌ NADP+ + Shikimate in the cytosol. Shikimate dehydrogenase (EC 1.1.1.282), encoded by NC_012778_1_1250.
- ATP + Shikimate → ADP + H+ + Shikimate 5-phosphate in the cytosol. Shikimate kinase (EC 2.7.1.71), encoded by NC_012778_1_1249 or NC_012778_1_455.
- Phosphoenolpyruvate + Shikimate 5-phosphate ⇌ 5-O-(1-Carboxyvinyl)-3-phosphoshikimate + Phosphate in the cytosol. 3-phosphoshikimate 1-carboxyvinyltransferase (EC 2.5.1.19), encoded by NC_012778_1_337.
- 5-O-(1-Carboxyvinyl)-3-phosphoshikimate → Chorismate + Phosphate in the cytosol. Chorismate synthase (EC 4.2.3.5), encoded by NC_012778_1_698.
- Chorismate + L-Glutamine → Anthranilate + L-Glutamate + H+ + Pyruvate in the cytosol. Anthranilate synthase (EC 4.1.3.27), encoded by NC_012778_1_1229 or (NC_012778_1_1229 and NC_012778_1_1230).
- Anthranilate + 5-Phospho-alpha-D-ribose 1-diphosphate → Diphosphate + N-(5-Phospho-D-ribosyl)anthranilate in the cytosol. Anthranilate phosphoribosyltransferase (EC 2.4.2.18), encoded by NC_012778_1_1202 or NC_012778_1_1229.
- N-(5-Phospho-D-ribosyl)anthranilate → 1-(2-Carboxyphenylamino)-1-deoxy-D-ribulose 5-phosphate in the cytosol. Phosphoribosylanthranilate isomerase (irreversible) (EC 5.3.1.24), encoded by NC_012778_1_1227.
- 1-(2-Carboxyphenylamino)-1-deoxy-D-ribulose 5-phosphate + H+ → C'-(3-Indolyl)-glycerol 3-phosphate + CO2 + H2O in the cytosol. Indole-3-glycerol-phosphate synthase (EC 4.1.1.48), encoded by NC_012778_1_1228.
- C'-(3-Indolyl)-glycerol 3-phosphate + L-Serine → Glyceraldehyde 3-phosphate + H2O + L-Tryptophan in the cytosol. Tryptophan synthase (indoleglycerol phosphate) (EC 4.2.1.20), encoded by NC_012778_1_1226 or (NC_012778_1_1225 and NC_012778_1_1226).
- C'-(3-Indolyl)-glycerol 3-phosphate → Glyceraldehyde 3-phosphate + Indole in the cytosol. Tryptophan synthase (indoleglycerol phosphate) (EC 4.2.1.20), encoded by NC_012778_1_1225 or NC_012778_1_1226.
- Indole + L-Serine → H2O + L-Tryptophan in the cytosol. Tryptophan synthase (indole) (EC 4.2.1.20), encoded by NC_012778_1_1226.
- 2-Oxoglutarate + L-Phenylalanine ⇌ L-Glutamate + Phenylpyruvate in the cytosol. Phenylalanine transaminase (EC 2.6.1.9), encoded by NC_012778_1_1178 or NC_012778_1_167 or NC_012778_1_1748 or NC_012778_1_579 or NC_012780_1_543.
- 2-Oxoglutarate + L-Tyrosine ⇌ 3-(4-Hydroxyphenyl)pyruvate + L-Glutamate in the cytosol. Tyrosine transaminase (EC 2.6.1.1, 2.6.1.5, 2.6.1.57), encoded by NC_012778_1_1178 or NC_012778_1_1748 or NC_012778_1_579 or NC_012780_1_543.
- 3-(4-Hydroxyphenyl)pyruvate + CoA + Ferredoxin (oxidized form 4:2) ⇌ CO2 + H+ + 4 Hydroxyphenylacetyl CoA C29H42N7O18P3S + Ferredoxin (reduced form 4:2) in the cytosol. Indolepyruvate ferredoxin oxidoreductase (hydroxyphenylpyvurate), encoded by NC_012778_1_1792 and NC_012778_1_1793.
- CoA + Phenylpyruvate + Ferredoxin (oxidized form 4:2) ⇌ CO2 + H+ + Phenylacetyl-CoA + Ferredoxin (reduced form 4:2) in the cytosol. Indolepyruvate ferredoxin oxidoreductase (phenylpyvurate), encoded by NC_012778_1_1792 and NC_012778_1_1793.
- CoA + Indolepyruvate + Ferredoxin (oxidized form 4:2) ⇌ CO2 + H+ + Ferredoxin (reduced form 4:2) + S-2-(indol-3-yl)acetyl-CoA in the cytosol. Indolepyruvate ferredoxin oxidoreductase, encoded by NC_012778_1_1792 and NC_012778_1_1793.
- Chorismate → Prephenate in the cytosol. Chorismate mutase (EC 5.4.99.5), encoded by NC_012778_1_349 or NC_012780_1_385.
- NAD+ + Prephenate → 3-(4-Hydroxyphenyl)pyruvate + CO2 + NADH in the cytosol. Prephenate dehydrogenase (EC 1.3.1.12), encoded by NC_012778_1_627.
- H+ + Prephenate → CO2 + H2O + Phenylpyruvate in the cytosol. Prephenate dehydratase (EC 4.2.1.91), encoded by NC_012780_1_385.
- H+ + Indolepyruvate ⇌ CO2 + Indole 3 acetaldehyde in the cytosol. Indole 3 pyruvate decarboxylase (EC 4.1.1.74), no gene assigned.

Genes: NC_012778_1_1202, NC_012778_1_1229, NC_012778_1_1230, NC_012778_1_349, NC_012780_1_385, NC_012778_1_698, NC_012778_1_1042, NC_012778_1_1079, NC_012778_1_1248, NC_012778_1_1228, NC_012778_1_1792, NC_012778_1_1793, NC_012778_1_1178, NC_012778_1_167, NC_012778_1_1748, NC_012778_1_579, NC_012780_1_543, NC_012778_1_627, NC_012778_1_1227, NC_012778_1_337, NC_012778_1_1250, NC_012778_1_1249, NC_012778_1_455, NC_012778_1_1226, NC_012778_1_1225

Subsystem: Tyrosine, Tryptophan, and Phenylalanine Metabolism